metaCycRxns (SysBioChalmers/RAVEN): acetone degradation III (to propane-1,2-diol)
Organism: an organism or community that the file does not name
4 reactions.

reaction | equation | compartment | EC | gene rule | PMID
ISOPROPANOL-DEHYDROGENASE-NADP+-RXN: Propan-2-ol:NADP+ oxidoreductase | 2-Propanol + NADP <-> Acetone + NADPH + H+ | several | 1.1.1.80 | - | -
RXN-8630 | Acetone + O2 + Red-NADPH-Hemoprotein-Reductases -> Acetol + Flavin + H2O | several | 1.14.14.1 | - | -
RXN-8632 | NAD + (2S)-propane-1,2-diol <-> Acetol + NADH + H+ | several | - | - | -
ACETOACETATE-DECARBOXYLASE-RXN: Acetoacetate carboxy-lyase | Acetoacetate + H+ -> Acetone + CO2 | several | 4.1.1.4 | - | -